Pathway: Ascorbate and aldarate metabolism - Pseudomonas simiae PICF7
KEGG pathway pff00053
Organism: Pseudomonas simiae PICF7 (Prokaryotes > Bacteria > other Gammaproteobacteria > Pseudomonas)
Genes are placed on KEGG's reference pathway by orthology. The organism may not use every step.
Only part of this genome's gene assignments is listed here.
Class: Metabolism > Carbohydrate metabolism

Reactions
* D-Glucuronolactone <=> D-Glucarate. D-Glucuronolactone + NAD+ + 2 H2O <=> D-Glucarate + NADH + H+ (R02957, EC 1.2.1.3). Catalysed by aldehyde dehydrogenase (NAD+): PFLUOLIPICF718140, PFLUOLIPICF721905, PFLUOLIPICF726225.
* D-Glucarate <=> 5-Dehydro-4-deoxy-D-glucarate. D-Glucarate <=> 5-Dehydro-4-deoxy-D-glucarate + H2O (R02752, EC 4.2.1.40). Catalysed by glucarate dehydratase: gudD (PFLUOLIPICF717455).
* 2,5-Dioxopentanoate <=> 2-Oxoglutarate. 2,5-Dioxopentanoate + NADP+ + H2O <=> 2-Oxoglutarate + NADPH + H+ (R00264, EC 1.2.1.3). Catalysed by aldehyde dehydrogenase (NAD+): PFLUOLIPICF718140, PFLUOLIPICF721905, PFLUOLIPICF726225.
* D-Glucarate <=> 2-Dehydro-3-deoxy-D-glucarate. D-Glucarate <=> 2-Dehydro-3-deoxy-D-glucarate + H2O (R08056, EC 4.2.1.40). Catalysed by glucarate dehydratase: gudD.
* L-Arabinonate <=> 2-Dehydro-3-deoxy-L-arabinonate. L-Arabinonate <=> 2-Dehydro-3-deoxy-L-arabinonate + H2O (R02522, EC 4.2.1.25). Catalysed by L-arabonate dehydrase: PFLUOLIPICF726400.
